AGORA2 Streptococcus agalactiae GB00874: Drug metabolism
Organism: Streptococcus agalactiae GB00874
174 reactions and 3 genes.

reaction | equation | compartment | EC | gene rule | PMID
1-hydroxy S-ibuprofen beta-glucuronidase | 1-hydroxy S-ibuprofen-glucuronide + H2O => 1-hydroxy S-ibuprofen + D-glucuronate + H+ | cytosol | - | 1154934.3.1308_56.peg | -
1-OH-midazolam-glucuronide beta-glucuronidase | 1-OH-midazolam-glucuronide + H2O => 1-OH-midazolam + D-glucuronate | cytosol | - | 1154934.3.1308_56.peg | -
2-hydroxy-atorvastatin-acyl-glucuronide beta-glucuronidase | 2-hydroxy-atorvastatin-acyl-glucuronide + H2O => 2-hydroxy-atorvastatin-acid / ortho-hydroxy-atorvastatin acid + D-glucuronate + H+ | cytosol | - | 1154934.3.1308_56.peg | -
2-hydroxy-atorvastatin-lactone-glucuronide beta-glucuronidase | 2-hydroxy-atorvastatin-lactone-glucuronide + H2O => 2-hydroxy-atorvastatin-lactone / ortho-hydroxy-atorvastatin lactone + D-glucuronate | cytosol | - | 1154934.3.1308_56.peg | -
2-hydroxy-S-ibuprofen beta-glucuronidase | 2-hydroxy S-ibuprofen-glucuronide + H2O => 2-hydroxy-S-ibuprofen + D-glucuronate + H+ | cytosol | - | 1154934.3.1308_56.peg | -
2-Hydroxy Carbamazepine Glucuronide beta-glucuronidase | 2-Hydroxy Carbamazepine Glucuronide + H2O => 2-Hydroxycarbamazepine + D-glucuronate | cytosol | - | 1154934.3.1308_56.peg | -
2-Hydroxymetronidazole Glucuronide beta-glucuronidase | 2-Hydroxymetronidazole Glucuronide + H2O => 2-Hydroxymetronidazole + D-glucuronate | cytosol | - | 1154934.3.1308_56.peg | -
3-hydroxy S-ibuprofen beta-glucuronidase | 3-hydroxy S-ibuprofen-glucuronide + H2O => 3-hydroxy S-ibuprofen + D-glucuronate + H+ | cytosol | - | 1154934.3.1308_56.peg | -
3-Hydroxy Carbamazepine Glucuronide beta-glucuronidase | 3-Hydroxy Carbamazepine Glucuronide + H2O => 3-Hydroxycarbamazepine + D-glucuronate | cytosol | - | 1154934.3.1308_56.peg | -
3-Hydroxydesloratadine Glucuronide beta-glucuronidase | 3-Hydroxydesloratadine Glucuronide + H2O => 3-Hydroxydesloratadine + D-glucuronate | cytosol | - | 1154934.3.1308_56.peg | -
3-Hydroxy N-Desethylamiodarone Glucuronide (3-Hydroxy_MDEA_Glc) (M15) beta-glucuronidase | 3-Hydroxy N-Desethylamiodarone Glucuronide (3-Hydroxy_MDEA_Glc) (M15) + H2O => 3-Hydroxy N-Desethylamiodarone (3-Hydroxy_MDEA) (M8) + D-glucuronate | cytosol | - | 1154934.3.1308_56.peg | -
3-Hydroxymorphinan O-Glucuronide beta-glucuronidase | 3-Hydroxymorphinan O-Glucuronide + H2O => 3-Hydroxymorphinan + D-glucuronate | cytosol | - | 1154934.3.1308_56.peg | -
4-Dehydroxytempol 1-O-Glucuronide beta-glucuronidase | 4-Dehydroxytempol 1-O-Glucuronide + H2O => 4-Dehydroxytempol + D-glucuronate + H+ | cytosol | - | 1154934.3.1308_56.peg | -
4-OH-midazolam-glucuronide beta-glucuronidase | 4-OH-midazolam-glucuronide + H2O => 4-OH-midazolam + D-glucuronate | cytosol | - | 1154934.3.1308_56.peg | -
4-Hydroxydiclofenac Glucuronide beta-glucuronidase | 4-Hydroxydiclofenac Glucuronide + H2O => 4-Hydroxydiclofenac + D-glucuronate + H+ | cytosol | - | 1154934.3.1308_56.peg | -
4-Hydroxybenzyl Ketoprofen Glucuronide beta-glucuronidase | 4-Hydroxybenzyl Ketoprofen Glucuronide + H2O => 4-Hydroxybenzyl Ketoprofen + D-glucuronate + H+ | cytosol | - | 1154934.3.1308_56.peg | -
4-Hydroxy Levamisole Glucuronide beta-glucuronidase | 4-Hydroxy Levamisole Glucuronide + H2O => 4-Hydroxy Levamisole (M1) + D-glucuronate | cytosol | - | 1154934.3.1308_56.peg | -
4-Hydroxymethamphetamine Glucuronide beta-glucuronidase | 4-Hydroxymethamphetamine Glucuronide + H2O => 4-Hydroxymethamphetamine + D-glucuronate + H+ | cytosol | - | 1154934.3.1308_56.peg | -
4-Hydroxypropranolol Glucuronide beta-glucuronidase | 4-Hydroxypropranolol Glucuronide + H2O => 4-Hydroxypropanolol + D-glucuronate | cytosol | - | 1154934.3.1308_56.peg | -
4-Hydroxy Triazolam Glucuronide beta-glucuronidase | 4-Hydroxy Triazolam Glucuronide + H2O => 4-Hydroxytriazolam + D-glucuronate | cytosol | - | 1154934.3.1308_56.peg | -
4-Hydroxyvoriconazole Glucuronide beta-glucuronidase | 4-Hydroxyvoriconazole Glucuronide + H2O => 4-Hydroxyvoriconazole + D-glucuronate + H+ | cytosol | - | 1154934.3.1308_56.peg | -
5-hydroxy-fluvastatin-glucuronide beta-glucuronidase | 5-hydroxy-fluvastatin-glucuronide + H2O => 5-hydroxy-fluvastatin + D-glucuronate | cytosol | - | 1154934.3.1308_56.peg | -
5-Hydroxy-Sulfapyridine-O-Glucuronide beta-glucuronidase | 5-Hydroxy-Sulfapyridine-O-Glucuronide + H2O => 5-Hydroxy-Sulfapyridine + D-glucuronate + H+ | cytosol | - | 1154934.3.1308_56.peg | -
6-beta-OH-gliclazide-glucuronide beta-glucuronidase | 6-beta-OH-gliclazide-glucuronide + H2O => 6-beta-OH-gliclazide + D-glucuronate | cytosol | - | 1154934.3.1308_56.peg | -
6-hydroxy-fluvastatin-glucuronide beta-glucuronidase | 6-hydroxy-fluvastatin-glucuronide + H2O => 6-hydroxy-fluvastatin + D-glucuronate | cytosol | - | 1154934.3.1308_56.peg | -
7-beta-OH-gliclazide beta-glucuronidase | 7-beta-OH-gliclazide-glucuronide + H2O => 7-beta-OH-gliclazide + D-glucuronate | cytosol | - | 1154934.3.1308_56.peg | -
7-hydroxy-Efavirenz Glucuronide beta-glucuronidase | 7-hydroxy-Efavirenz Glucuronide + H2O => 7-hydroxy-Efavirenz + D-glucuronate + H+ | cytosol | - | 1154934.3.1308_56.peg | -
8 14-Dihydroxyefavirenz Glucuronide beta-glucuronidase | 8,14-Dihydroxyefavirenz Glucuronide + H2O => 8,14-Dihydroxyefavirenz + D-glucuronate + H+ | cytosol | - | 1154934.3.1308_56.peg | -
8-hydroxy-Efavirenz Glucuronide beta-glucuronidase | 8-hydroxy-Efavirenz Glucuronide + H2O => 8-hydroxy-Efavirenz + D-glucuronate + H+ | cytosol | - | 1154934.3.1308_56.peg | -
Acetaminophen glucuronide beta-glucuronidase | Acetaminophen glucuronide + H2O => acetaminophen/ paracetamol + D-glucuronate | cytosol | - | 1154934.3.1308_56.peg | -
Acetaminophen Glucuronide beta-glucuronidase | Acetaminophen Glucuronide + H2O => acetaminophen/ paracetamol + D-glucuronate | cytosol | - | 1154934.3.1308_56.peg | -
Acetyl 4-Aminobenzoylglycine Glucuronide beta-glucuronidase | Acetyl 4-Aminobenzoylglycine Glucuronide + H2O => Acetyl 4-Aminobenzoylglycine + D-glucuronate | cytosol | - | 1154934.3.1308_56.peg | -
4-Hydroxyalprazolam Glucuronide beta-glucuronidase | 4-Hydroxyalprazolam Glucuronide + H2O => 4-Hydroxyalprazolam + D-glucuronate | cytosol | - | 1154934.3.1308_56.peg | -
Alpha-Hydroxyalprazolam Glucuronide beta-glucuronidase | Alpha-Hydroxyalprazolam Glucuronide + H2O => Alpha-Hydroxyalprazolam + D-glucuronate | cytosol | - | 1154934.3.1308_56.peg | -
Desmethylalfentanil Glucuronide (AM14 Glucuronide) beta-glucuronidase | Desmethylalfentanil Glucuronide (AM14 Glucuronide) + H2O => Desmethylalfentanil (AM14) + D-glucuronate + H+ | cytosol | - | 1154934.3.1308_56.peg | -
AM1c-glucuronide (cyclosporine) beta-glucuronidase | AM1c-glucuronide (cyclosporine) + H2O => AM1c (cyclosporine) + D-glucuronate | cytosol | - | 1154934.3.1308_56.peg | -
N-(4-Hydroxyphenyl)Propanamide Glucuronide (AM5 Glucuronide) beta-glucuronidase | N-(4-Hydroxyphenyl)Propanamide Glucuronide (AM5 Glucuronide) + H2O => N-(4-Hydroxyphenyl)Propanamide (AM5) + D-glucuronate + H+ | cytosol | - | 1154934.3.1308_56.peg | -
Desmethylnoralfentanil Glucuronide (AM6 Glucuronide) beta-glucuronidase | Desmethylnoralfentanil Glucuronide (AM6 Glucuronide) + H2O => Desmethylnoralfentanil (AM6) + D-glucuronate + H+ | cytosol | - | 1154934.3.1308_56.peg | -
Carboxylamiodarone Glucuronide (M19) beta-glucuronidase | Carboxylamiodarone Glucuronide (M19) + H2O => Carboxylamiodarone (M12) + D-glucuronate + H+ | cytosol | - | 1154934.3.1308_56.peg | -
Amiodarone Glucuronide (M16) beta-glucuronidase | Amiodarone Glucuronide (M16) + H2O => Amiodarone + D-glucuronate + H+ | cytosol | - | 1154934.3.1308_56.peg | -
Amantadine M6 Glucuronide beta-glucuronidase | Amantadine M6 Glucuronide + H2O => Oxidation Product Of M3 M6 + D-glucuronate | cytosol | - | 1154934.3.1308_56.peg | -
4-Aminobenzoylglycine Glucuronide beta-glucuronidase | 4-Aminobenzoylglycine Glucuronide + H2O => 4-Aminobenzoylglycine + D-glucuronate | cytosol | - | 1154934.3.1308_56.peg | -
atorvastatin-acyl-glucuronide / G2 beta-glucuronidase | atorvastatin-acyl-glucuronide / G2 => atorvastatin-lactone + D-glucuronate | cytosol | - | 1154934.3.1308_56.peg | -
atorvastatin-ether-glucuronide -G1 beta-glucuronidase | atorvastatin-ether-glucuronide -G1 + 2 H2O => atorvastatin-acid + 2 D-glucuronate | cytosol | - | 1154934.3.1308_56.peg | -
atorvastatin-lactone-ether-glucuronide / G3 beta-glucuronidase | atorvastatin-lactone-ether-glucuronide / G3 + H2O => atorvastatin-lactone + D-glucuronate | cytosol | - | 1154934.3.1308_56.peg | -
Bis-(P-Hydroxy-Phenyl)-Pyridyl-2-Methane Glucuronide beta-glucuronidase | Bis-(P-Hydroxy-Phenyl)-Pyridyl-2-Methane Glucuronide + H2O => (Bis-(P-Hydroxyphenyl)-Pyridyl-2-Methane + D-glucuronate + H+ | cytosol | - | 1154934.3.1308_56.peg | -
BILR M10 beta-glucuronidase | BILR M10 + H2O => BILR 355 + D-glucuronate + H+ | cytosol | - | 1154934.3.1308_56.peg | -
BILR M12 beta-glucuronidase | BILR M12 + H2O => BILR M7 + D-glucuronate + H+ | cytosol | - | 1154934.3.1308_56.peg | -
BILR M15 beta-glucuronidase | BILR M15 + H2O => BILR M14 + D-glucuronate + H+ | cytosol | - | 1154934.3.1308_56.peg | -
BILR M16 beta-glucuronidase | BILR M16 + H2O => BILR 355 + D-glucuronate + H+ | cytosol | - | 1154934.3.1308_56.peg | -
Bosentan Glucuronide beta-glucuronidase | Bosentan Glucuronide + H2O => Bosentan + D-glucuronate + H+ | cytosol | - | 1154934.3.1308_56.peg | -
Benzoic Acid Glucuronide beta-glucuronidase | Benzoic Acid Glucuronide + H2O => benzoate + D-glucuronate + H+ | cytosol | - | 1154934.3.1308_56.peg | -
S-carboxy ibuprofen beta-glucuronidase | S-carboxy ibuprofen glucuronide + H2O => S-carboxy ibuprofen + D-glucuronate + H+ | cytosol | - | 1154934.3.1308_56.peg | -
Carbamazepine Glucuronide beta-glucuronidase | Carbamazepine Glucuronide + H2O => Carbamazepine + D-glucuronate | cytosol | - | 1154934.3.1308_56.peg | -
CD6168 Glucuronide beta-glucuronidase | CD6168 Glucuronide + H2O => CD6168 + D-glucuronate + 2 H+ | cytosol | - | 1154934.3.1308_56.peg | -
Chloramphenicol 3-Glucuronide beta-glucuronidase | Chloramphenicol 3-Glucuronide + H2O => Chloramphenicol + D-glucuronate | cytosol | - | 1154934.3.1308_56.peg | -
Chloramphenicol Microbiota nitroreduction | Chloramphenicol + H+ + NADPH <=> H2O + NADP+ + Nitrosochloramphenicol | cytosol | - | 1154934.3.231.peg | -
Carboxycelecoxib Glucuronide beta-glucuronidase | Carboxycelecoxib Glucuronide + H2O => Carboxycelecoxib + D-glucuronate + H+ | cytosol | - | 1154934.3.1308_56.peg | -
Celecoxib Glucuronide beta-glucuronidase | Celecoxib Glucuronide + H2O => Celecoxib + D-glucuronate | cytosol | - | 1154934.3.1308_56.peg | -
Clopidogrel Acyl-Beta-D-Glucuronide beta-glucuronidase | Clopidogrel Acyl-Beta-D-Glucuronide + H2O => Clopidogrel Carboxylic Acid + D-glucuronate | cytosol | - | 1154934.3.1308_56.peg | -
cerivastatin-M1-glucuronide beta-glucuronidase | cerivastatin-M1-glucuronide + H2O => cerivastatin-M1 + D-glucuronate | cytosol | - | 1154934.3.1308_56.peg | -
cerivastatin-M23-glucuronide beta-glucuronidase | cerivastatin-M23-glucuronide + H2O => cerivastatin-M23 + D-glucuronate | cytosol | - | 1154934.3.1308_56.peg | -
Clonazepam Microbiota nitroreduction | Clonazepam + 3 H+ + 3 NADPH <=> 7-Aminoclonazepam + 2 H2O + 3 NADP+ | cytosol | - | 1154934.3.231.peg | -
Deaminated Amiodarone Glucuronide (M14) beta-glucuronidase | Deaminated Amiodarone Glucuronide (M14) + H2O => Deaminated Amiodarone (M5) + D-glucuronate | cytosol | - | 1154934.3.1308_56.peg | -
Diclofenac Acyl Glucuronide beta-glucuronidase | Diclofenac Acyl Glucuronide + H2O => Diclofenac + D-glucuronate + H+ | cytosol | - | 1154934.3.1308_56.peg | -
Di-N-Desethylamiodarone Glucuronide Conjugate (DDEA_Glc) beta-glucuronidase | Di-N-Desethylamiodarone Glucuronide Conjugate (DDEA_Glc) + H2O => Di-N-Desethylamiodarone (DDEA) + D-glucuronate | cytosol | - | 1154934.3.1308_56.peg | -
Desmethylastemozole Glucuronide beta-glucuronidase | Desmethylastemozole Glucuronide + H2O => Desmethylastemizole + D-glucuronate | cytosol | - | 1154934.3.1308_56.peg | -
Cytidine Deaminase (Gemcitabine) | Gemcitabine + H2O + H+ => 2,2-Difluorodeoxyuridine + Ammonium | cytosol | - | 1154934.3.1537.peg | -
Digoxin 16-Glucuronide beta-glucuronidase | Digoxin 16-Glucuronide + H2O => Digoxin + D-glucuronate + H+ | cytosol | - | 1154934.3.1308_56.peg | -
Deleobuvir Glucuronide beta-glucuronidase | Deleobuvir Glucuronide + H2O => Deleobuvir + D-glucuronate + 2 H+ | cytosol | - | 1154934.3.1308_56.peg | -
Donepezil Metabolite M11 beta-glucuronidase | Donepezil Metabolite M11 + H2O => 6-O-Desmethyldonepezil + D-glucuronate | cytosol | - | 1154934.3.1308_56.peg | -
Donepezil Metabolite M12 beta-glucuronidase | Donepezil Metabolite M12 + H2O => 5-O-Desmethyl Donepezil + D-glucuronate | cytosol | - | 1154934.3.1308_56.peg | -
Donepezil Metabolite M13 beta-glucuronidase | Donepezil Metabolite M13 + H2O => Donepezil Metabolite M9 + D-glucuronate | cytosol | - | 1154934.3.1308_56.peg | -
Donepezil Metabolite M14 beta-glucuronidase | Donepezil Metabolite M14 + H2O => Donepezil Metabolite M9 + D-glucuronate | cytosol | - | 1154934.3.1308_56.peg | -
Etravarine Dihydroxylated Glucuronide beta-glucuronidase | Etravarine Dihydroxylated Glucuronide + H2O => Etravarine Dihydroxylated (M4, M5, M6) + D-glucuronate + H+ | cytosol | - | 1154934.3.1308_56.peg | -
Dihydroxyvoriconazole Glucuronide beta-glucuronidase | Dihydroxyvoriconazole Glucuronide + H2O => Dihydroxyvoriconazole + D-glucuronate + H+ | cytosol | - | 1154934.3.1308_56.peg | -
Dextrorphan O-Glucuronide beta-glucuronidase | Dextrorphan O-Glucuronide + H2O => Dextrorphan + D-glucuronate + H+ | cytosol | - | 1154934.3.1308_56.peg | -
Efavirenz Glucuronide beta-glucuronidase | Efavirenz Glucuronide + H2O => Efavirenz + D-glucuronate + H+ | cytosol | - | 1154934.3.1308_56.peg | -
Eltrombopag Glucuronide (M2) beta-glucuronidase | Eltrombopag Glucuronide (M2) + H2O => Eltrombopag + D-glucuronate + H+ | cytosol | - | 1154934.3.1308_56.peg | -
Eltrombopag M4 (Glucuronide Conjugate) beta-glucuronidase | Eltrombopag M4 (Glucuronide Conjugate) + H2O => D-glucuronate + H+ + Sb_Y (Intermediate Of M4) | cytosol | - | 1154934.3.1308_56.peg | -
Estradiol-17-glucuronide beta-glucuronidase | 17beta-estradiol 3-glucosiduronic acid + H2O => Estradiol c + D-glucuronate + H+ | cytosol | - | 1154934.3.1308_56.peg | -
Estriol-16-glucuronide beta-glucuronidase | 16-Glucuronide-estriol + H2O => Estriol c + D-glucuronate + H+ | cytosol | - | 1154934.3.1308_56.peg | -
Estrone-3-glucuronide beta-glucuronidase | estrone 3-glucosiduronic acid + H2O => Estrone cytosol + D-glucuronate + H+ | cytosol | - | 1154934.3.1308_56.peg | -
Ezetimibe Glucuronide beta-glucuronidase | Ezetimibe Glucuronide + H2O => Ezetimibe + D-glucuronate | cytosol | - | 1154934.3.1308_56.peg | -
fluvstatin-glucuronide beta-glucuronidase | fluvstatin-glucuronide + H2O => fluvastatin + D-glucuronate | cytosol | - | 1154934.3.1308_56.peg | -
des-isopropyl-dihydro-fluvastatin-tetranor-glucuronide beta-glucuronidase | des-isopropyl-dihydro-fluvastatin-tetranor-glucuronide + H2O => des-isopropyl-dihydro-fluvastatin-tetranor + D-glucuronate | cytosol | - | 1154934.3.1308_56.peg | -
Galantamine Glucuronide beta-glucuronidase | Galantamine Glucuronide + H2O => D-glucuronate + Galantamine | cytosol | - | 1154934.3.1308_56.peg | -
Gemfibrozil 1-O-Beta-Glucuronide beta-glucuronidase | Gemfibrozil 1-O-Beta-Glucuronide + H2O => D-glucuronate + Gemfibrozil + H+ | cytosol | - | 1154934.3.1308_56.peg | -
M3 Glucuronide beta-glucuronidase | M3 Glucuronide + H2O => D-glucuronate + Gemfibrozil M3 (Benzoic Acid Metabolite) + H+ | cytosol | - | 1154934.3.1308_56.peg | -
M2 Glucuronide beta-glucuronidase | M2 Glucuronide + H2O => D-glucuronate + Gemfibrozil M2 (Benzyl Alcohol Metabolite) + H+ | cytosol | - | 1154934.3.1308_56.peg | -
M1 Glucuronide beta-glucuronidase | M1 Glucuronide + H2O => D-glucuronate + Gemfibrozil M1 (4-Ring Hydroxylated Metabolite) + H+ | cytosol | - | 1154934.3.1308_56.peg | -
glucuronide-thiomethyl-acetaminophen conjugate beta-glucuronidase | glucuronide-thiomethyl-acetaminophen conjugate + H2O => D-glucuronate + thiomethyl-conjugate-acetaminophen | cytosol | - | 1154934.3.1308_56.peg | -
Hesperetin 3 7-Diglucuronide beta-glucuronidase | H2O + Hesperetin 3,7-Diglucuronide => D-glucuronate + Hesperetin 7-O-Glucuronide (Aglycone Of Hesperidin) | cytosol | - | 1154934.3.1308_56.peg | -
Hesperetin 7-O-Glucuronide (Aglycone Of Hesperidin) beta-glucuronidase | H2O + Hesperetin 7-O-Glucuronide (Aglycone Of Hesperidin) => D-glucuronate + Hesperetin | cytosol | - | 1154934.3.1308_56.peg | -
Hesperetin 3 7-Diglucuronide beta-glucuronidase | H2O + Hesperetin 3,7-Diglucuronide => D-glucuronate + Hesperetin 3-O-Glucuronide (Aglycone Of Hesperidin) | cytosol | - | 1154934.3.1308_56.peg | -
Hesperetin 3-O-Glucuronide (Aglycone Of Hesperidin) beta-glucuronidase | H2O + Hesperetin 3-O-Glucuronide (Aglycone Of Hesperidin) => D-glucuronate + Hesperetin | cytosol | - | 1154934.3.1308_56.peg | -
Hesperetin 3-O-Glucuronide 7-Sulfate beta-glucuronidase | H2O + Hesperetin 3-O-Glucuronide 7-Sulfate => D-glucuronate + H+ + Hesperetin 7-O-Sulfate | cytosol | - | 1154934.3.1308_56.peg | -
Hesperetin 7-O-Glucuronide 3-Sulfate beta-glucuronidase | H2O + Hesperetin 7-O-Glucuronide 3-Sulfate => D-glucuronate + H+ + Hesperetin 3-O-Sulfate | cytosol | - | 1154934.3.1308_56.peg | -
ibuprofen acyl glucuronide beta-glucuronidase | H2O + ibuprofen acyl glucuronide => D-glucuronate + H+ + ibuprofen-S | cytosol | - | 1154934.3.1308_56.peg | -
Indomethacin Glucuronide beta-glucuronidase | H2O + Indomethacin Glucuronide => D-glucuronate + H+ + Indomethacin | cytosol | - | 1154934.3.1308_56.peg | -
Indanyl Glucuronide M1 beta-glucuronidase | H2O + Indanyl Glucuronide M1 => D-glucuronate + H+ + Indinavir | cytosol | - | 1154934.3.1308_56.peg | -
Isosorbide 5-Mononitrate 2-Beta-D-Glucuronide beta-glucuronidase | H2O + Isosorbide 5-Mononitrate 2-Beta-D-Glucuronide => D-glucuronate + Isosorbide 5-Mononitrate | cytosol | - | 1154934.3.1308_56.peg | -
Ketoprofen Glucuronide beta-glucuronidase | H2O + Ketoprofen Glucuronide => D-glucuronate + H+ + Ketoprofen (2-(3-Benzoylphenyl)Propionic Acid) | cytosol | - | 1154934.3.1308_56.peg | -
Losartan-N1-glucuronide beta-glucuronidase | H2O + Losartan-N1-glucuronide => D-glucuronate + H+ + Losartan | cytosol | - | 1154934.3.1308_56.peg | -
Losartan-M4 (glucuronide derivative) beta-glucuronidase | H2O + Losartan-M4 (glucuronide derivative) => D-glucuronate + H+ + Losartan-E3174/ losartan-M6 | cytosol | - | 1154934.3.1308_56.peg | -
Losartan-N2-glucuronide / Losartan-M7 beta-glucuronidase | H2O + Losartan-N2-glucuronide / Losartan-M7 => D-glucuronate + H+ + Losartan | cytosol | - | 1154934.3.1308_56.peg | -
Midazolam-glucuronide beta-glucuronidase | H2O + Midazolam-Glucuronide => D-glucuronate + H+ + Midazolam | cytosol | - | 1154934.3.1308_56.peg | -
Midazolam Glucuronide beta-glucuronidase | H2O + Midazolam Glucuronide => D-glucuronate + Midazolam | cytosol | - | 1154934.3.1308_56.peg | -
Misonidazole Glucuronide beta-glucuronidase | H2O + Misonidazole Glucuronide => D-glucuronate + Misonidazole | cytosol | - | 1154934.3.1308_56.peg | -
Morphine 3-Glucuronide beta-glucuronidase | H2O + Morphine 3-Glucuronide => D-glucuronate + H+ + Morphine | cytosol | - | 1154934.3.1308_56.peg | -
Morphine 6-Glucuronide beta-glucuronidase | H2O + Morphine 6-Glucuronide => D-glucuronate + H+ + Morphine | cytosol | - | 1154934.3.1308_56.peg | -
Metronidazole Beta-D-Glucuronide beta-glucuronidase | H2O + Metronidazole Beta-D-Glucuronide => D-glucuronate + Metronidazole | cytosol | - | 1154934.3.1308_56.peg | -
Nisoldipine (M5) Glucuronide beta-glucuronidase | H2O + Nisoldipine (M5) Glucuronide => D-glucuronate + H+ + Nisoldipine (M5) | cytosol | - | 1154934.3.1308_56.peg | -
Norverapamil Glucuronide beta-glucuronidase | H2O + H+ + Norverapamil Glucuronide => D-glucuronate + Norverapamil | cytosol | - | 1154934.3.1308_56.peg | -
Nitrazepam Microbiota nitroreduction | 3 H+ + 3 NADPH + Nitrazepam, Benzalin, Neozepam <=> 7-Amino Nitrozepam + 2 H2O + 3 NADP+ | cytosol | - | 1154934.3.231.peg | -
N-Hydroxylated Phenacetin Glucuronide beta-glucuronidase | N-Hydroxylated Phenacetin Glucuronide + H2O => N-Hydroxylated Phenacetin + D-glucuronate | cytosol | - | 1154934.3.1308_56.peg | -
O-Desmethylepigalantamine Glucuronide beta-glucuronidase | H2O + O-Desmethylepigalantamine Glucuronide => D-glucuronate + O-Desmethylepigalantamine | cytosol | - | 1154934.3.1308_56.peg | -
O-Desmethylgalantamine Glucuronide beta-glucuronidase | H2O + O-Desmethylgalantamine Glucuronide => D-glucuronate + O-Desmethylgalantamine | cytosol | - | 1154934.3.1308_56.peg | -
Etravarine Monohydroxylated Glucuronide (M7) beta-glucuronidase | H2O + Etravarine Monohydroxylated Glucuronide (M7) => D-glucuronate + H+ + Etravarine Monohydroxylated (M1, M2, M3) | cytosol | - | 1154934.3.1308_56.peg | -
Phenobarbital O-Glucuronide beta-glucuronidase | H2O + Phenobarbital O-Glucuronide => D-glucuronate + P-Hydroxyphenobarbital | cytosol | - | 1154934.3.1308_56.peg | -
3-(3-Hydroxyphenyl)Propionate Glucuronide beta-glucuronidase | H2O + 3-(3-Hydroxyphenyl)Propionate Glucuronide => D-glucuronate + p-hydroxyphenylpropionic acid | cytosol | - | 1154934.3.1308_56.peg | -
Phenacetin Glucuronide beta-glucuronidase | H2O + Phenacetin Glucuronide => N-Hydroxylated Phenacetin + D-glucuronate | cytosol | - | 1154934.3.1308_56.peg | -
Probenecid Acyl Beta-D-Glucuronide beta-glucuronidase | H2O + Probenecid Acyl Beta-D-Glucuronide => D-glucuronate + H+ + Probenecid | cytosol | - | 1154934.3.1308_56.peg | -
Prontosil Glucuronide beta-glucuronidase | H2O + Prontosil Glucuronide => D-glucuronate + Prontosil | cytosol | - | 1154934.3.1308_56.peg | -
Propranolol Glucuronide beta-glucuronidase | H2O + Propranolol Glucuronide => D-glucuronate + Propranolol | cytosol | - | 1154934.3.1308_56.peg | -
Paroxetine Mii Glucuronide beta-glucuronidase | H2O + Paroxetine Mii Glucuronide => D-glucuronate + H+ + Paroxetine Mii | cytosol | - | 1154934.3.1308_56.peg | -
Paroxetine Mi Glucuronide beta-glucuronidase | H2O + Paroxetine Mi Glucuronide => D-glucuronate + H+ + Paroxetine Mi | cytosol | - | 1154934.3.1308_56.peg | -
pitavastatin-glucuronide beta-glucuronidase | 2 H2O + pitavastatin-glucuronide => 2 D-glucuronate + 2 H+ + pitavastatin | cytosol | - | 1154934.3.1308_56.peg | -
pravastatin glucuronide beta-glucuronidase | H2O + pravastatin glucuronide => D-glucuronate + pravastatin | cytosol | - | 1154934.3.1308_56.peg | -
Lactam N-Glucuronide Of R406 beta-glucuronidase | H2O + Lactam N-Glucuronide Of R406 => D-glucuronate + H+ + R406 | cytosol | - | 1154934.3.1308_56.peg | -
Glucuronide R529 beta-glucuronidase | H2O + Glucuronide R529 => D-glucuronate + H+ + R529 | cytosol | - | 1154934.3.1308_56.peg | -
Regorafenib-glucuronide beta-glucuronidase | H2O + regorafenib-N-ß-glucuronide => D-glucuronate + H+ + Regorafenib | cytosol | - | 1154934.3.1308_56.peg | -
Repaglinide Acyl-Beta-D-Glucuronide beta-glucuronidase | H2O + Repaglinide Acyl-Beta-D-Glucuronide => D-glucuronate + H+ + Repaglinide | cytosol | - | 1154934.3.1308_56.peg | -
SKF 104557 Carbamyl Glucuronide beta-glucuronidase | H2O + SKF 104557 Carbamyl Glucuronide => CO2 + D-glucuronate + H+ + SKF 104557 (N-Despropyl Ropinirole) | cytosol | - | 1154934.3.1308_56.peg | -
SKF 96990 Glucuronide beta-glucuronidase | H2O + SKF 96990 Glucuronide => D-glucuronate + SKF 96990 | cytosol | - | 1154934.3.1308_56.peg | -
SKF 89124 Glucuronide beta-glucuronidase | H2O + SKF 89124 Glucuronide => D-glucuronate + Hydroxy Ropinirole | cytosol | - | 1154934.3.1308_56.peg | -
rosuvastatin-glucuronide beta-glucuronidase | 2 H2O + rosuvastatin-glucuronide => 2 D-glucuronate + 2 H+ + rosuvastatin | cytosol | - | 1154934.3.1308_56.peg | -
R-6-Hydroxywarfarin Glucuronate beta-glucuronidase | R-6-Hydroxywarfarin Glucuronate + H2O => R-6-Hydroxywarfarin + D-glucuronate + 2 H+ | cytosol | - | 1154934.3.1308_56.peg | -
R-7-Hydroxy Warfarin Glucuronate beta-glucuronidase | R-7-Hydroxy Warfarin Glucuronate + H2O => R-7-Hydroxywarfarin + D-glucuronate + 2 H+ | cytosol | - | 1154934.3.1308_56.peg | -
R-8-Hydroxywarfarin Glucuronate beta-glucuronidase | R-8-Hydroxywarfarin Glucuronate + H2O => R-8-Hydroxywarfarin + D-glucuronate + 2 H+ | cytosol | - | 1154934.3.1308_56.peg | -
SCH 488128 beta-glucuronidase | H2O + SCH 488128 => Ezetimibe + D-glucuronate | cytosol | - | 1154934.3.1308_56.peg | -
SCH 57871 Glucuronide beta-glucuronidase | H2O + SCH 57871 Glucuronide => D-glucuronate + SCH 57871 | cytosol | - | 1154934.3.1308_56.peg | -
Nw 1689 Acyl Glucuronide beta-glucuronidase | H2O + Nw 1689 Acyl Glucuronide => D-glucuronate + H+ + Nw 1689 (N-Dealkylated Safinamide) | cytosol | - | 1154934.3.1308_56.peg | -
Sulfathiazole Glucuronide beta-glucuronidase | H2O + Sulfathiazole Glucuronide => D-glucuronate + Sulfathiazole | cytosol | - | 1154934.3.1308_56.peg | -
simvastatin-acyl-glucuronide beta-glucuronidase | H2O + simvastatin-acyl-glucuronide => D-glucuronate + H+ + simvastatin dihydroxy acid form | cytosol | - | 1154934.3.1308_56.peg | -
2-Sulfamoylacetylphenol Glucuronide beta-glucuronidase | H2O + 2-Sulfamoylacetylphenol Glucuronide => D-glucuronate + H+ + 2-Sulfamoylacetylphenol | cytosol | - | 1154934.3.1308_56.peg | -
SN38 glucuronide beta-glucuronidase | H2O + SN38 glucuronide => D-glucuronate + H+ + SN-38 | cytosol | - | 1154934.3.1308_56.peg | -
Sulfinpyrazone Glucuronide beta-glucuronidase | H2O + Sulfinpyrazone Glucuronide => D-glucuronate + Sulfinpyrazone | cytosol | - | 1154934.3.1308_56.peg | -
Sulfinpyrazone Sulfone Glucuronide beta-glucuronidase | H2O + Sulfinpyrazone Sulfone Glucuronide => D-glucuronate + Sulfinpyrazone Sulfone | cytosol | - | 1154934.3.1308_56.peg | -
Sitagliptin M3 (Ether Glucuronide Conjugate Of A Hydroxylated Derivative) beta-glucuronidase | H2O + Sitagliptin M3 (Ether Glucuronide Conjugate Of A Hydroxylated Derivative) => D-glucuronate + Sitagliptin | cytosol | - | 1154934.3.1308_56.peg | -
Sitagliptin M4 (N-Carbomyl Glucuronide Conjugate) beta-glucuronidase | H2O + H+ + Sitagliptin M4 (N-Carbomyl Glucuronide Conjugate) => CO2 + D-glucuronate + Sitagliptin | cytosol | - | 1154934.3.1308_56.peg | -
S-4-Hydroxywarfarin Glucuronate beta-glucuronidase | S-4-Hydroxywarfarin Glucuronate + H2O => S-4-Hydroxywarfarin + D-glucuronate + 2 H+ | cytosol | - | 1154934.3.1308_56.peg | -
S-6-Hydroxywarfarin Glucuronate beta-glucuronidase | S-6-Hydroxywarfarin Glucuronate + H2O => S-6-Hydroxywarfarin + D-glucuronate + 2 H+ | cytosol | - | 1154934.3.1308_56.peg | -
N-(2-Methyl-3-Chlorophenyl)-Anthranilic Acid beta-glucuronidase | H2O + N-(2-Methyl-3-Chlorophenyl)-Anthranilic Acid => D-glucuronate + H+ + Tolfenamic Acid | cytosol | - | 1154934.3.1308_56.peg | -
Troglitazone Glucuronide beta-glucuronidase | H2O + Troglitazone Glucuronide => D-glucuronate + Troglitazone | cytosol | - | 1154934.3.1308_56.peg | -
N-(2-Hydroxymethyl-3-Chlorophenyl)-Anthranilic Acid beta-glucuronidase | H2O + N-(2-Hydroxymethyl-3-Chlorophenyl)-Anthranilic Acid => D-glucuronate + H+ + Tolfenamic Acid 2 | cytosol | - | 1154934.3.1308_56.peg | -
N-(2-Hydroxymethyl-3-Chloro-4-Hydroxyphenyl)-Anthranilic Acid beta-glucuronidase | H2O + N-(2-Hydroxymethyl-3-Chloro-4-Hydroxyphenyl)-Anthranilic Acid => D-glucuronate + H+ + Tolfenamic Acid 2A | cytosol | - | 1154934.3.1308_56.peg | -
N-(2-Formyl-3-Chlorophenyl) Anthranilic Acid beta-glucuronidase | H2O + N-(2-Formyl-3-Chlorophenyl) Anthranilic Acid => D-glucuronate + H+ + Tolfenamic Acid 3 | cytosol | - | 1154934.3.1308_56.peg | -
Tolfenamic Acid M4A beta-glucuronidase | H2O + Tolfenamic Acid M4A => D-glucuronate + H+ + Tolfenamic Acid 1A | cytosol | - | 1154934.3.1308_56.peg | -
N-(2-Methyl-3- Chloro-4-Hydroxyphenyl)-Anthranilic Acid beta-glucuronidase | H2O + N-(2-Methyl-3- Chloro-4-Hydroxyphenyl)-Anthranilic Acid => D-glucuronate + H+ + Tolfenamic Acid 1A | cytosol | - | 1154934.3.1308_56.peg | -
Tolfenamic Acid M5A beta-glucuronidase | H2O + Tolfenamic Acid M5A => D-glucuronate + Tolfenamic Acid 1B | cytosol | - | 1154934.3.1308_56.peg | -
Tolfenamic Acid M5B beta-glucuronidase | H2O + Tolfenamic Acid M5B => D-glucuronate + N-(2-Methyl-3-Chloro-5-Hydroxyphenyl)-Anthranilic Acid | cytosol | - | 1154934.3.1308_56.peg | -
N-(2-Methyl-3-Chloro-5-Hydroxyphenyl)-Anthranilic Acid beta-glucuronidase | H2O + N-(2-Methyl-3-Chloro-5-Hydroxyphenyl)-Anthranilic Acid => D-glucuronate + H+ + Tolfenamic Acid 1B | cytosol | - | 1154934.3.1308_56.peg | -
N-(2-Carboxy-3-Chlorophenyl)-Anthranilic Acid beta-glucuronidase | H2O + N-(2-Carboxy-3-Chlorophenyl)-Anthranilic Acid => D-glucuronate + H+ + Tolfenamic Acid 4 | cytosol | - | 1154934.3.1308_56.peg | -
N-(2-Methyl-3-Chloro-4-Metoxyphenyl)-Anthranilic Acid beta-glucuronidase | H2O + N-(2-Methyl-3-Chloro-4-Metoxyphenyl)-Anthranilic Acid => D-glucuronate + H+ + Tolfenamic Acid 1X | cytosol | - | 1154934.3.1308_56.peg | -
Telmisartan Glucuronide beta-glucuronidase | H2O + Telmisartan Glucuronide => D-glucuronate + H+ + Telmisartan | cytosol | - | 1154934.3.1308_56.peg | -
Tolcapone N-Acetyl Amino Glucuronide beta-glucuronidase | H2O + Tolcapone N-Acetyl Amino Glucuronide => D-glucuronate + Tolcapone N-Acetyl Amino Metabolite | cytosol | - | 1154934.3.1308_56.peg | -
Tolcapone Amine Glucuronide beta-glucuronidase | H2O + Tolcapone Amine Glucuronide => D-glucuronate + Tolcapone Amine Derivative | cytosol | - | 1154934.3.1308_56.peg | -
Tolcapone 3-Beta-D-Glucuronide beta-glucuronidase | H2O + Tolcapone 3-Beta-D-Glucuronide => D-glucuronate + Tolcapone | cytosol | - | 1154934.3.1308_56.peg | -
Tempol 1-O-Glucuronide And 4-O-Glucoside beta-glucuronidase | H2O + Tempol 1-O-Glucuronide And 4-O-Glucoside => D-glucuronate + H+ + Tempol 4-O-Glucoside | cytosol | - | 1154934.3.1308_56.peg | -
Tempol 4-O-Glucuronide beta-glucuronidase | H2O + Tempol 4-O-Glucuronide => D-glucuronate + H+ + Tempol Hydroxylamine | cytosol | - | 1154934.3.1308_56.peg | -
thiomethyl-sulphoxide-acetaminophen-glucuronide beta-glucuronidase | H2O + thiomethyl-sulphoxide-acetaminophen-glucuronide => D-glucuronate + thiomethyl-sulphoxide-conjugate-acetaminophen | cytosol | - | 1154934.3.1308_56.peg | -
Eltrombopag M3 (Glucuronide Conjugate) beta-glucuronidase | 2 S-Adenosyl-L-homocysteine + Eltrombopag M3 (Glucuronide Conjugate) + 4 H+ + 2 NADH => 2 S-Adenosyl-L-methionine + D-glucuronate + 2 NAD+ + Sb-611855 (Intermediate Of M3) | cytosol | - | 1154934.3.1308_56.peg | -
glucuronide-conjugate of 3-methoxy-acetaminophen beta-glucuronidase | S-Adenosyl-L-methionine + glucuronide-conjugate of 3-methoxy-acetaminophen + H2O => 3-methoxy-acetaminophen + S-Adenosyl-L-homocysteine + D-glucuronate + H+ | cytosol | - | 1154934.3.1308_56.peg | -

Genes: 1154934.3.1308_56.peg, 1154934.3.231.peg, 1154934.3.1537.peg